Glycine, serine and threonine metabolism in an organism or community that the file does not name
Subsystem of bin6.mdl (vicru93/Community-scale-metabolic-modelling-in-AD), a genome-scale metabolic model of an organism or community that the file does not name. It holds 14 reactions and 26 genes.
The model file names no subsystems; reactions are grouped by the subsystem or pathway that their identifiers have in BiGG, VMH, KEGG or MetaCyc, so a group may be only a fragment of its pathway.

1. ATP:L-aspartate 4-phosphotransferase (rxn00337_c0), EC 2.7.2.4
   ATP + L-Aspartate ⇌ ADP + 4-Phospho-L-aspartate  (cytosol)
   Genes: bin6.fa_assembly.RAST.CDS.2034_mRNA and bin6.fa_assembly.RAST.CDS.2034

2. L-Aspartate-4-semialdehyde:NADP+ oxidoreductase (phosphorylating) (rxn01643_c0), EC 1.2.1.11
   NADPH + H+ + 4-Phospho-L-aspartate → NADP + Phosphate + L-Aspartate4-semialdehyde  (cytosol)

3. L-Homoserine:NAD+ oxidoreductase (rxn01301_c0), EC 1.1.1.3
   NAD + L-Homoserine ⇌ NADH + H+ + L-Aspartate4-semialdehyde  (cytosol)
   Genes: bin6.fa_assembly.RAST.CDS.2695_mRNA and bin6.fa_assembly.RAST.CDS.2695

4. L-Homoserine:NADP+ oxidoreductase (rxn01302_c0), EC 1.1.1.3
   NADP + L-Homoserine ⇌ NADPH + H+ + L-Aspartate4-semialdehyde  (cytosol)
   Genes: bin6.fa_assembly.RAST.CDS.2695_mRNA and bin6.fa_assembly.RAST.CDS.2695

5. 3-Phospho-D-glycerate:NAD+ 2-oxidoreductase (rxn01101_c0), EC 1.1.1.95
   NAD + 3-Phosphoglycerate ⇌ NADH + H+ + 3-Phosphonooxypyruvate  (cytosol)
   Genes: bin6.fa_assembly.RAST.CDS.2884 and bin6.fa_assembly.RAST.CDS.2884_mRNA

6. L-cystathionine cysteine-lyase (deaminating; 2-oxobutanoate-forming) (rxn00742_c0), EC 4.4.1.1
   H2O + Cystathionine → NH3 + L-Cysteine + 2-Oxobutyrate  (cytosol)
   Genes: bin6.fa_assembly.RAST.CDS.1137 and bin6.fa_assembly.RAST.CDS.1137_mRNA

7. choline dehydrogenase (rxn10770_c0), EC 1.1.1.1
   NAD + Choline ⇌ NADH + H+ + Betaine aldehyde  (cytosol)
   Genes: bin6.fa_assembly.RAST.CDS.2300 and bin6.fa_assembly.RAST.CDS.2198_mRNA and bin6.fa_assembly.RAST.CDS.2198 and bin6.fa_assembly.RAST.CDS.2556_mRNA and bin6.fa_assembly.RAST.CDS.2556

8. ATP:L-homoserine O-phosphotransferase (rxn01300_c0), EC 2.7.1.39
   ATP + L-Homoserine → ADP + H+ + O-Phospho-L-homoserine  (cytosol)

9. O-phospho-L-homoserine phosphate-lyase (adding water;L-threonine-forming) (rxn01069_c0), EC 4.2.99.2, 4.2.3.1
   H2O + O-Phospho-L-homoserine → Phosphate + L-Threonine  (cytosol)
   Genes: bin6.fa_assembly.RAST.CDS.2694_mRNA and bin6.fa_assembly.RAST.CDS.2694

10. L-serine ammonia-lyase (rxn00165_c0), EC 4.3.1.17, 4.3.1.19
   L-Serine → NH3 + Pyruvate  (cytosol)
   Genes: bin6.fa_assembly.RAST.CDS.2000

11. 5,10-Methylenetetrahydrofolate:glycine hydroxymethyltransferase (rxn00692_c0), EC 2.1.2.1
   H2O + Glycine + 5-10-Methylenetetrahydrofolate ⇌ L-Serine + Tetrahydrofolate  (cytosol)
   Genes: bin6.fa_assembly.RAST.CDS.2478_mRNA and bin6.fa_assembly.RAST.CDS.2478

12. L-Serine:glyoxylate aminotransferase (rxn00424_c0), EC 2.6.1.45
   Glyoxalate + L-Serine ⇌ Glycine + Hydroxypyruvate  (cytosol)
   Genes: bin6.fa_assembly.RAST.CDS.2883 and bin6.fa_assembly.RAST.CDS.2883_mRNA and bin6.fa_assembly.RAST.CDS.3011_mRNA and bin6.fa_assembly.RAST.CDS.3011

13. L-serine hydro-lyase [adding 1-C-(indol-3-yl)glycerol 3-phosphate; L-tryptophan and glyceraldehyde-3-phosphate-forming] (rxn01964_c0), EC 4.2.1.20
   L-Serine + Indoleglycerol phosphate → H2O + L-Tryptophan + Glyceraldehyde3-phosphate  (cytosol)
   Genes: bin6.fa_assembly.RAST.CDS.3244 and bin6.fa_assembly.RAST.CDS.3244_mRNA

14. L-serine hydro-lyase (adding homocysteine; L-cystathionine-forming) (rxn15167_c0), EC 4.2.1.22
   L-Serine + Homocysteine ⇌ H2O + (2R)-2-azaniumyl-4-{[(2R)-2-azaniumyl-2-carboxylatoethyl]sulfanyl}butanoate  (cytosol)
   Genes: bin6.fa_assembly.RAST.CDS.1136_mRNA and bin6.fa_assembly.RAST.CDS.1136